Parageobacillus_toebii_MAG_03__testmultiplegenomes_RAST_fbamodel_SEED_model (TheMEMOLab/SalmonMicrobialGenomeAtlas_SMGA), a genome-scale metabolic model of Parageobacillus toebii: subsystems with one or two reactions
The model file names no subsystems; reactions are grouped by the subsystem or pathway that their identifiers have in BiGG, VMH, KEGG or MetaCyc, so a group may be only a fragment of its pathway.

1. (S)-3-Hydroxybutanoyl-CoA:NADP+ oxidoreductase, EC 1.1.1.157
   NADPH + H+ + Acetoacetyl-CoA -> NADP + (S)-3-Hydroxybutyryl-CoA  (cytosol_0)
   Genes: Parageobacillus_toebii_MAG_03__testmultiplegenomes.RAST.CDS.1301 or Parageobacillus_toebii_MAG_03__testmultiplegenomes.RAST.CDS.1827 or Parageobacillus_toebii_MAG_03__testmultiplegenomes.RAST.CDS.3042 or Parageobacillus_toebii_MAG_03__testmultiplegenomes.RAST.CDS.1224
Subsystem: Benzoate degradation

1. sn glycerol 3 phosphate ubiquinone 8 oxidoreductase, EC 1.1.5.3, 1.1.99.5
   Glycerol-3-phosphate + Ubiquinone-8 -> Glycerone-phosphate + Ubiquinol-8  (cytosol_0)
   Genes: Parageobacillus_toebii_MAG_03__testmultiplegenomes.RAST.CDS.2092
2. anaerobic glycerol 3 phosphate dehydrogenase, EC 1.1.5.3, 1.1.99.5
   Glycerol-3-phosphate + 2-Demethylmenaquinone 8 -> Glycerone-phosphate + 2-Demethylmenaquinol 8  (cytosol_0)
   Genes: Parageobacillus_toebii_MAG_03__testmultiplegenomes.RAST.CDS.2092
Subsystem: glycerol-3-phosphate to cytochrome bo oxidase electron transfer

1. diphosphate phosphohydrolase, EC 3.6.1.1
   H2O + PPi -> 2 Phosphate + H+  (cytosol_0)
   Genes: Parageobacillus_toebii_MAG_03__testmultiplegenomes.RAST.CDS.1204 or Parageobacillus_toebii_MAG_03__testmultiplegenomes.RAST.CDS.1977
Subsystem: (aminomethyl)phosphonate degradation

1. ATP:acetate phosphotransferase, EC 2.7.2.1, 2.7.2.15
   ATP + Acetate <-> ADP + Acetylphosphate  (cytosol_0)
   Genes: Parageobacillus_toebii_MAG_03__testmultiplegenomes.RAST.CDS.521
2. acetyl CoA phosphate acetyltransferase, EC 2.3.1.8
   Phosphate + Acetyl-CoA <-> CoA + Acetylphosphate  (cytosol_0)
   Genes: Parageobacillus_toebii_MAG_03__testmultiplegenomes.RAST.CDS.1268
Subsystem: Taurine and hypotaurine metabolism

1. glycerol transport in/out via diffusion reversible
   Glycerol [cytosol_0] <-> Glycerol [extracellular_0]
   Genes: Parageobacillus_toebii_MAG_03__testmultiplegenomes.RAST.CDS.456
Subsystem: glycerol degradation I

1. Sedoheptulose 1,7-bisphosphate D-glyceraldehyde-3-phosphate-lyase, EC 4.1.2.-, 4.1.2.13
   Sedoheptulose 1,7-bisphosphate <-> Glycerone-phosphate + D-Erythrose4-phosphate  (cytosol_0)
   Genes: Parageobacillus_toebii_MAG_03__testmultiplegenomes.RAST.CDS.1639
2. D Fructose 6 phosphate D glyceraldehyde 3 phosphate glycolaldehyde transferase, EC 2.2.1.1
   D-fructose-6-phosphate + Glyceraldehyde3-phosphate <-> D-Xylulose5-phosphate + D-Erythrose4-phosphate  (cytosol_0)
   Genes: Parageobacillus_toebii_MAG_03__testmultiplegenomes.RAST.CDS.1577
Subsystem: Carbon fixation in photosynthetic organisms

1. propanoyl CoA NADP plus 2 oxidoreductase, EC 1.3.1.-, 1.3.1.84
   NADPH + Acrylyl-CoA <-> NADP + Propionyl-CoA  (cytosol_0)
   Genes: Parageobacillus_toebii_MAG_03__testmultiplegenomes.RAST.CDS.1708
2. Succinate:(acceptor) oxidoreductase, EC 1.3.99.1
   FAD + Succinate + H+ -> Fumarate + FADH2  (cytosol_0)
   Genes: Parageobacillus_toebii_MAG_03__testmultiplegenomes.RAST.CDS.3257
Subsystem: Carbon fixation pathways in prokaryotes

1. Superoxide:superoxide oxidoreductase, EC 1.15.1.1
   O2 + H2O2 -> 2 H+ + 2 O2-  (cytosol_0)
   Genes: Parageobacillus_toebii_MAG_03__testmultiplegenomes.RAST.CDS.638 or Parageobacillus_toebii_MAG_03__testmultiplegenomes.RAST.CDS.267 or Parageobacillus_toebii_MAG_03__testmultiplegenomes.RAST.CDS.445
Subsystem: superoxide radicals degradation

1. FAD dependent malate dehydrogenase, EC 1.1.5.4, 1.1.99.16
   L-Malate + Ubiquinone-8 -> Oxaloacetate + Ubiquinol-8  (cytosol_0)
   Genes: Parageobacillus_toebii_MAG_03__testmultiplegenomes.RAST.CDS.2990
Subsystem: TCA cycle VII (acetate-producers)

1. D-Fructose 1-phosphate D-glyceraldehyde-3-phosphate-lyase, EC 4.1.2.13
   D-fructose-1-phosphate <-> Glycerone-phosphate + D-Glyceraldehyde  (cytosol_0)
   Genes: Parageobacillus_toebii_MAG_03__testmultiplegenomes.RAST.CDS.1639
2. ATP:D-fructose-1-phosphate 6-phosphotransferase, EC 2.7.1.56
   ATP + D-fructose-1-phosphate -> ADP + H+ + D-fructose-1,6-bisphosphate  (cytosol_0)
   Genes: Parageobacillus_toebii_MAG_03__testmultiplegenomes.RAST.CDS.1468
Subsystem: Fructose and mannose metabolism

1. F1 ATPase, EC 3.6.3.14, 7.1.2.2
   ADP [cytosol_0] + Phosphate [cytosol_0] + 4 H+ [extracellular_0] <-> H2O [cytosol_0] + ATP [cytosol_0] + 3 H+ [cytosol_0]
   Genes: Parageobacillus_toebii_MAG_03__testmultiplegenomes.RAST.CDS.1055 or Parageobacillus_toebii_MAG_03__testmultiplegenomes.RAST.CDS.1057 or (Parageobacillus_toebii_MAG_03__testmultiplegenomes.RAST.CDS.1897 and Parageobacillus_toebii_MAG_03__testmultiplegenomes.RAST.CDS.1053 and Parageobacillus_toebii_MAG_03__testmultiplegenomes.RAST.CDS.1052 and (Parageobacillus_toebii_MAG_03__testmultiplegenomes.RAST.CDS.1059 or Parageobacillus_toebii_MAG_03__testmultiplegenomes.RAST.CDS.1060) and Parageobacillus_toebii_MAG_03__testmultiplegenomes.RAST.CDS.1051 and Parageobacillus_toebii_MAG_03__testmultiplegenomes.RAST.CDS.1054) or Parageobacillus_toebii_MAG_03__testmultiplegenomes.RAST.CDS.1058
Subsystem: ATP biosynthesis

1. dihydronicotinamide adenine dinucleotide coenzyme Q reductase, EC 1.6.5.2, 1.6.5.3, 1.6.5.9
   NADH + H+ + Ubiquinone-8 -> NAD + Ubiquinol-8  (cytosol_0)
   Genes: Parageobacillus_toebii_MAG_03__testmultiplegenomes.RAST.CDS.2107 or (Parageobacillus_toebii_MAG_03__testmultiplegenomes.RAST.CDS.663 or Parageobacillus_toebii_MAG_03__testmultiplegenomes.RAST.CDS.3219) or Parageobacillus_toebii_MAG_03__testmultiplegenomes.RAST.CDS.1300
2. fumarate reductase complex ie FRD involved in anaerobic respiration repressed in aerobic respiration, EC 1.3.5.1, 1.3.99.1
   Succinate + Ubiquinone-8 -> Fumarate + Ubiquinol-8  (cytosol_0)
   Genes: Parageobacillus_toebii_MAG_03__testmultiplegenomes.RAST.CDS.3257 or Parageobacillus_toebii_MAG_03__testmultiplegenomes.RAST.CDS.3259 or Parageobacillus_toebii_MAG_03__testmultiplegenomes.RAST.CDS.3258
Subsystem: aerobic respiration I (cytochrome c)

1. ATP:Sedoheptulose 7-phosphate 1-phosphotransferase, EC 2.7.1.11
   ATP + Sedoheptulose7-phosphate -> ADP + H+ + Sedoheptulose 1,7-bisphosphate  (cytosol_0)
   Genes: Parageobacillus_toebii_MAG_03__testmultiplegenomes.RAST.CDS.1495
Subsystem: sedoheptulose bisphosphate bypass

1. D glucose 6 phosphate NADP plus 1 oxidoreductase, EC 1.1.1.363, 1.1.1.49
   NADP + D-glucose-6-phosphate -> NADPH + H+ + 6-phospho-D-glucono-1-5-lactone  (cytosol_0)
   Genes: Parageobacillus_toebii_MAG_03__testmultiplegenomes.RAST.CDS.342
Subsystem: pentose phosphate pathway (oxidative branch) I

1. rxn46184_c0, EC 1.2.7.12
   H2O + Formyl-methanofurans + 2 Oxidizedferredoxin <-> CO2 + H+ + Methanofurans + 2 Reducedferredoxin  (cytosol_0)
   Genes: Parageobacillus_toebii_MAG_03__testmultiplegenomes.RAST.CDS.641
Subsystem: methanogenesis from H2 and CO2

1. 1D myo Inositol 1 phosphate phosphohydrolase, EC 3.1.3.25
   H2O + Inositol 1-phosphate -> Phosphate + L-Inositol  (cytosol_0)
   Genes: Parageobacillus_toebii_MAG_03__testmultiplegenomes.RAST.CDS.699
2. 1D myo Inositol 4 phosphate phosphohydrolase, EC 3.1.3.25
   H2O + Inositol 4-phosphate -> Phosphate + L-Inositol  (cytosol_0)
   Genes: Parageobacillus_toebii_MAG_03__testmultiplegenomes.RAST.CDS.699
Subsystem: Inositol phosphate metabolism

1. (5-Glutamyl)-peptide:amino-acid 5-glutamyltransferase, EC 2.3.2.2
   L-Glutamate + L-3-Cyanoalanine <-> H2O + gamma-Glutamyl-beta-cyanoalanine  (cytosol_0)
   Genes: Parageobacillus_toebii_MAG_03__testmultiplegenomes.RAST.CDS.1915
Subsystem: Cyanoamino acid metabolism

1. L Aspartate 4 semialdehyde hydro lyase adding pyruvate and cyclizing, EC 4.2.1.52
   Pyruvate + L-Aspartate4-semialdehyde -> 2 H2O + H+ + Dihydrodipicolinate  (cytosol_0)
   Genes: Parageobacillus_toebii_MAG_03__testmultiplegenomes.RAST.CDS.2455
Subsystem: L-lysine biosynthesis I

1. Acylamide aminohydrolase, EC 3.5.1.4
   H2O + Benzamide -> NH3 + Benzoate  (cytosol_0)
   Genes: Parageobacillus_toebii_MAG_03__testmultiplegenomes.RAST.CDS.327
2. 4-Nitrophenyl phosphate phosphohydrolase, EC 3.1.3.1, 3.1.3.2, 3.1.3.41
   H2O + 4-Nitrophenyl phosphate -> Phosphate + PNP  (cytosol_0)
   Genes: Parageobacillus_toebii_MAG_03__testmultiplegenomes.RAST.CDS.1846 or Parageobacillus_toebii_MAG_03__testmultiplegenomes.RAST.CDS.861
Subsystem: Aminobenzoate degradation

1. ATP:lipoate adenylyltransferase, EC 2.7.7.63
   ATP + Lipoate -> PPi + Lipoyl-AMP  (cytosol_0)
   Genes: Parageobacillus_toebii_MAG_03__testmultiplegenomes.RAST.CDS.2832
2. ATP:lipoate adenylyltransferase, EC 2.7.7.63
   ATP + (R)-Lipoic acid -> PPi + Lipoyl-AMP  (cytosol_0)
   Genes: Parageobacillus_toebii_MAG_03__testmultiplegenomes.RAST.CDS.2832
Subsystem: Lipoic acid metabolism

1. FMNH2:NADP+ oxidoreductase, EC 1.5.1.-, 1.5.1.29, 1.5.1.38
   NADPH + FMN + 2 H+ -> NADP + FMNH2  (cytosol_0)
   Genes: Parageobacillus_toebii_MAG_03__testmultiplegenomes.RAST.CDS.2016
Subsystem: Butirosin and neomycin biosynthesis

1. Farnesyl diphosphate Isopentenyl diphosphate farnesyl cistransferase, EC 2.5.1.-
   Isopentenyldiphosphate + Farnesyldiphosphate -> PPi + H+ + trans,trans,cis-Geranylgeranyl diphosphate  (cytosol_0)
   Genes: Parageobacillus_toebii_MAG_03__testmultiplegenomes.RAST.CDS.2431
Subsystem: rubber biosynthesis

1. Phosphoenolpyruvate:glycerone phosphotransferase, EC 2.7.1.121
   Phosphoenolpyruvate + Glycerone <-> Pyruvate + Glycerone-phosphate  (cytosol_0)
   Genes: Parageobacillus_toebii_MAG_03__testmultiplegenomes.RAST.CDS.837 or Parageobacillus_toebii_MAG_03__testmultiplegenomes.RAST.CDS.91 or Parageobacillus_toebii_MAG_03__testmultiplegenomes.RAST.CDS.91 or Parageobacillus_toebii_MAG_03__testmultiplegenomes.RAST.CDS.90 or Parageobacillus_toebii_MAG_03__testmultiplegenomes.RAST.CDS.89
Subsystem: glycerol degradation V

1. rxn11040, EC 1.1.1.343, 1.1.1.44
   NAD + 6-Phospho-D-gluconate -> NADH + CO2 + D-Ribulose5-phosphate  (cytosol_0)
   Genes: Parageobacillus_toebii_MAG_03__testmultiplegenomes.RAST.CDS.344
Subsystem: heterolactic fermentation

1. 3 hydroxy 3 4 methylpent 3 en 1 ylglutaryl CoA acetate lyase 7 methyl 3 oxooct 6 enoyl CoA forming, EC 4.1.3.26, 4.1.3.4
   3-Hydroxy-3-(4-methylpent-3-en-1-yl)glutaryl-CoA <-> Acetate + 7-Methyl-3-oxo-6-octenoyl-CoA  (cytosol_0)
   Genes: Parageobacillus_toebii_MAG_03__testmultiplegenomes.RAST.CDS.13
Subsystem: Geraniol degradation

1. S-adenosyl-L-methionine:uroporphyrinogen-III C-methyltransferase, EC 2.1.1.107
   S-Adenosyl-L-methionine + UroporphyrinogenIII <-> S-Adenosyl-homocysteine + H+ + Precorrin 1  (cytosol_0)
   Genes: Parageobacillus_toebii_MAG_03__testmultiplegenomes.RAST.CDS.2118 or Parageobacillus_toebii_MAG_03__testmultiplegenomes.RAST.CDS.1456
2. S-adenosyl-L-methionine:precorrin-1 C-methyltransferase, EC 2.1.1.107
   S-Adenosyl-L-methionine + Precorrin 1 <-> S-Adenosyl-homocysteine + Precorrin 2  (cytosol_0)
   Genes: Parageobacillus_toebii_MAG_03__testmultiplegenomes.RAST.CDS.1456 or Parageobacillus_toebii_MAG_03__testmultiplegenomes.RAST.CDS.2118
Subsystem: adenosylcobalamin biosynthesis II (aerobic)

1. Acetoacetate:CoA ligase (AMP-forming), EC 6.2.1.16
   ATP + CoA + Acetoacetate -> PPi + AMP + H+ + Acetoacetyl-CoA  (cytosol_0)
   Genes: ((Parageobacillus_toebii_MAG_03__testmultiplegenomes.RAST.CDS.1228 or Parageobacillus_toebii_MAG_03__testmultiplegenomes.RAST.CDS.1225 or Parageobacillus_toebii_MAG_03__testmultiplegenomes.RAST.CDS.831 or Parageobacillus_toebii_MAG_03__testmultiplegenomes.RAST.CDS.1229 or Parageobacillus_toebii_MAG_03__testmultiplegenomes.RAST.CDS.2945 or Parageobacillus_toebii_MAG_03__testmultiplegenomes.RAST.CDS.1167 or Parageobacillus_toebii_MAG_03__testmultiplegenomes.RAST.CDS.1854 or Parageobacillus_toebii_MAG_03__testmultiplegenomes.RAST.CDS.1955) and Parageobacillus_toebii_MAG_03__testmultiplegenomes.RAST.CDS.1854) or Parageobacillus_toebii_MAG_03__testmultiplegenomes.RAST.CDS.964
Subsystem: Butanoate metabolism

1. acetyl CoA acetoin O acetyltransferase, EC 2.3.1.190
   NAD + CoA + ACTN <-> NADH + Acetyl-CoA + H+ + Acetaldehyde  (cytosol_0)
   Genes: Parageobacillus_toebii_MAG_03__testmultiplegenomes.RAST.CDS.745 or Parageobacillus_toebii_MAG_03__testmultiplegenomes.RAST.CDS.744
Subsystem: acetoin degradation

1. rxn02989
   2-Amino-3-carboxymuconate semialdehyde -> H2O + Quinolinate  (cytosol_0)
   Genes: unknown gene
2. Indole-3-acetamide amidohydrolase, EC 3.5.1.4
   H2O + Indole-3-acetamide -> NH3 + Indoleacetate  (cytosol_0)
   Genes: Parageobacillus_toebii_MAG_03__testmultiplegenomes.RAST.CDS.327
Subsystem: Tryptophan metabolism

1. geranylgeranyl diphosphate isopentenyl diphosphate transtransferase, EC 2.5.1.81
   Isopentenyldiphosphate + Geranylgeranyl diphosphate -> PPi + H+ + pendp  (cytosol_0)
   Genes: Parageobacillus_toebii_MAG_03__testmultiplegenomes.RAST.CDS.787 or Parageobacillus_toebii_MAG_03__testmultiplegenomes.RAST.CDS.785 or Parageobacillus_toebii_MAG_03__testmultiplegenomes.RAST.CDS.2698
Subsystem: ophiobolin F biosynthesis

1. adenosine 3 5 bisphosphate sulfite oxidized thioredoxin oxidoreductase 3 phosphoadenosine 5 phosphosulfate forming, EC 1.8.4.8
   3-phosphoadenylylsulfate + trdrd -> Adenosine 3-5-bisphosphate + H+ + Sulfite + trdox  (cytosol_0)
   Genes: Parageobacillus_toebii_MAG_03__testmultiplegenomes.RAST.CDS.221 or (Parageobacillus_toebii_MAG_03__testmultiplegenomes.RAST.CDS.2047 or Parageobacillus_toebii_MAG_03__testmultiplegenomes.RAST.CDS.2601 or Parageobacillus_toebii_MAG_03__testmultiplegenomes.RAST.CDS.1180 or Parageobacillus_toebii_MAG_03__testmultiplegenomes.RAST.CDS.1960)
Subsystem: Sulfur metabolism

1. acyl coenzyme A ligase, EC 6.2.1.3
   ATP + CoA + ocdca -> PPi + AMP + H+ + strcoa  (cytosol_0)
   Genes: Parageobacillus_toebii_MAG_03__testmultiplegenomes.RAST.CDS.1228 or Parageobacillus_toebii_MAG_03__testmultiplegenomes.RAST.CDS.1229 or Parageobacillus_toebii_MAG_03__testmultiplegenomes.RAST.CDS.2945 or Parageobacillus_toebii_MAG_03__testmultiplegenomes.RAST.CDS.1225 or Parageobacillus_toebii_MAG_03__testmultiplegenomes.RAST.CDS.831 or Parageobacillus_toebii_MAG_03__testmultiplegenomes.RAST.CDS.1955 or Parageobacillus_toebii_MAG_03__testmultiplegenomes.RAST.CDS.1167 or Parageobacillus_toebii_MAG_03__testmultiplegenomes.RAST.CDS.1854
2. acyl coenzyme A ligase, EC 6.2.1.3
   ATP + CoA + Myristic acid -> PPi + AMP + H+ + Myristoyl-CoA  (cytosol_0)
   Genes: Parageobacillus_toebii_MAG_03__testmultiplegenomes.RAST.CDS.1225 or Parageobacillus_toebii_MAG_03__testmultiplegenomes.RAST.CDS.831 or Parageobacillus_toebii_MAG_03__testmultiplegenomes.RAST.CDS.1229 or Parageobacillus_toebii_MAG_03__testmultiplegenomes.RAST.CDS.2945 or Parageobacillus_toebii_MAG_03__testmultiplegenomes.RAST.CDS.1167 or Parageobacillus_toebii_MAG_03__testmultiplegenomes.RAST.CDS.1854 or Parageobacillus_toebii_MAG_03__testmultiplegenomes.RAST.CDS.1955 or Parageobacillus_toebii_MAG_03__testmultiplegenomes.RAST.CDS.1228
Subsystem: long-chain fatty acid activation

1. S 3 hydroxy 3 methylglutaryl CoA acetoacetate lyase acetyl CoA forming, EC 4.1.3.4
   HMG-CoA <-> Acetyl-CoA + Acetoacetate  (cytosol_0)
   Genes: Parageobacillus_toebii_MAG_03__testmultiplegenomes.RAST.CDS.13
Subsystem: Synthesis and degradation of ketone bodies

1. AMID5, EC 3.5.1.4
   H2O + Acrylamide -> NH3 + Acrylate  (cytosol_0)
   Genes: Parageobacillus_toebii_MAG_03__testmultiplegenomes.RAST.CDS.327
Subsystem: Styrene degradation

1. acyl-[acyl-carrier-protein] synthetase  (n-C10:0), EC 6.2.1.20
   ATP + Decanoate + ACP -> PPi + AMP + H+ + Decanoyl-ACP  (cytosol_0)
   Genes: Parageobacillus_toebii_MAG_03__testmultiplegenomes.RAST.CDS.2710
Subsystem: 9-decynoate biosynthesis

1. thiamin phosphate synthase, EC 2.5.1.3
   2 H+ + 4-Amino-2-methyl-5-diphosphomethylpyrimidine + (2R,5Z)-4-methyl-5-[2-(phosphonatooxy)ethylidene]-2,5-dihydro-1,3-thiazole-2-carboxylate -> CO2 + PPi + Thiamine phosphate  (cytosol_0)
   Genes: Parageobacillus_toebii_MAG_03__testmultiplegenomes.RAST.CDS.854 or Parageobacillus_toebii_MAG_03__testmultiplegenomes.RAST.CDS.1048
Subsystem: thiamine diphosphate biosynthesis I (E. coli)

1. 4-amino-5-aminomethyl-2-methylpyrimidine aminohydrolase, EC 3.5.99.2
   H2O + H+ + (4-amino-2-methylpyrimidin-5-yl)methanaminium <-> NH3 + Toxopyrimidine  (cytosol_0)
   Genes: Parageobacillus_toebii_MAG_03__testmultiplegenomes.RAST.CDS.858
Subsystem: base-degraded thiamine salvage

1. ATP:[ThiS] adenylyltransferase, EC 2.7.7.73, 2.7.7.M15
   PPi + Adenylated-ThiS-Proteins -> ATP + C-terminal Gly-Gly residue  (cytosol_0)
   Genes: Parageobacillus_toebii_MAG_03__testmultiplegenomes.RAST.CDS.850
2. thiazole synthase, EC 2.8.1.10
   2 H2O + H+ + (2R,5Z)-4-methyl-5-[2-(phosphonatooxy)ethylidene]-2,5-dihydro-1,3-thiazole-2-carboxylate + C-terminal Gly-Gly residue -> 1-deoxy-D-xylulose5-phosphate + Iminoglycine + C-terminal Gly-NH-CH(2)-C(O)SH residue  (cytosol_0)
   Genes: Parageobacillus_toebii_MAG_03__testmultiplegenomes.RAST.CDS.851
Subsystem: thiazole biosynthesis II (aerobic bacteria)

1. rxn41683_c0
   H+ + Molybdopterin + Mo-molybdopterin <-> H2O + bis(molybdenum cofactor)  (cytosol_0)
   Genes: Parageobacillus_toebii_MAG_03__testmultiplegenomes.RAST.CDS.1985
2. rxn44539_c0, EC 2.7.7.77
   2 GTP + bis(molybdenum cofactor) <-> 2 PPi + bis(guanylyl molybdopterin) cofactor  (cytosol_0)
   Genes: Parageobacillus_toebii_MAG_03__testmultiplegenomes.RAST.CDS.1985
Subsystem: bis(guanylyl molybdenum cofactor) biosynthesis

1. RXN-8243
   H2O2 + 2-Oxo-6-aminocaproate -> H2O + CO2 + 5-Aminopentanoate  (cytosol_0)
   Genes: unknown gene
Subsystem: L-lysine degradation VII

1. L-lysine:8-amino-7-oxononanoate aminotransferase, EC 2.6.1.105
   L-Lysine + 8-Amino-7-oxononanoate <-> 7-8-Diaminononanoate + Allysine  (cytosol_0)
   Genes: Parageobacillus_toebii_MAG_03__testmultiplegenomes.RAST.CDS.2587 or Parageobacillus_toebii_MAG_03__testmultiplegenomes.RAST.CDS.2640
Subsystem: biotin biosynthesis II

1. MobA, EC 2.7.7.77
   GTP + Mo-molybdopterin <-> PPi + MGD  (cytosol_0)
   Genes: Parageobacillus_toebii_MAG_03__testmultiplegenomes.RAST.CDS.1985
Subsystem: guanylyl molybdenum cofactor biosynthesis

1. pyruvate:NAD+ 2-oxidoreductase (CoA-acetylating), EC 1.2.1.-, 1.2.1.M10, 1.2.4.1
   NAD + CoA + Pyruvate -> NADH + CO2 + Acetyl-CoA  (cytosol_0)
   Genes: Parageobacillus_toebii_MAG_03__testmultiplegenomes.RAST.CDS.978 or Parageobacillus_toebii_MAG_03__testmultiplegenomes.RAST.CDS.977 or (Parageobacillus_toebii_MAG_03__testmultiplegenomes.RAST.CDS.975 or Parageobacillus_toebii_MAG_03__testmultiplegenomes.RAST.CDS.1706) or Parageobacillus_toebii_MAG_03__testmultiplegenomes.RAST.CDS.976
Subsystem: pyruvate fermentation to acetate and lactate I

1. rxn43581_c0, EC 1.17.7.3
   H2O + 1-Hydroxy-2-methyl-2-butenyl 4-diphosphate + Oxidized-flavodoxins <-> 2 H+ + 2-C-methyl-D-erythritol2-4-cyclodiphosphate + Reduced-flavodoxins  (cytosol_0)
   Genes: Parageobacillus_toebii_MAG_03__testmultiplegenomes.RAST.CDS.631
Subsystem: methylerythritol phosphate pathway I

1. 4 HPA 3-hydroxylase, EC 1.14.14.9
   O2 + 4-Hydroxyphenylacetate + FADH2 -> H2O + FAD + Homoprotocatechuate  (cytosol_0)
   Genes: Parageobacillus_toebii_MAG_03__testmultiplegenomes.RAST.CDS.3137
Subsystem: 4-hydroxyphenylacetate degradation

1. Fe2 plus NAD plus oxidoreductase, EC 1.16.1.7
   H+ + NAD + 2 Fe2+ <-> NADH + 2 fe3  (cytosol_0)
   Genes: unknown gene
Subsystem: iron reduction and absorption

1. heptosyltransferase I (LPS core synthesis), EC 2.4.-.-
   3 H+ + kdo2-lipid a + ADP-L-glycero-D-manno-heptose -> ADP + heptosyl-kdo2-lipidA  (cytosol_0)
   Genes: unknown gene
2. heptosyltransferase II (LPS core synthesis), EC 2.-.-.-
   ADP-L-glycero-D-manno-heptose + heptosyl-kdo2-lipidA -> ADP + heptosyl-heptosyl-kdo2-lipidA  (cytosol_0)
   Genes: unknown gene
Subsystem: Lipid A-core biosynthesis (E. coli K-12)